One subsystem of KBase model GCF_000019945.1, a genome-scale metabolic model of Methylorubrum populi BJ001: 13 reactions and 13 genes.
The model file names no subsystems; reactions are grouped by the subsystem or pathway that their identifiers have in BiGG, VMH, KEGG or MetaCyc, so a group may be only a fragment of its pathway.

- ATP + Propionyl-CoA + H2CO3 -> ADP + Phosphate + H+ + D-methylmalonyl-CoA in the cytosol. Propanoyl-CoA:carbon-dioxide ligase (ADP-forming) (EC 6.4.1.3), encoded by MPOP_RS01770.
- L-methylmalonyl-CoA <-> D-methylmalonyl-CoA in the cytosol. Methylmalonyl-CoA epimerase (EC 5.1.99.1), encoded by MPOP_RS11000 and mce [MPOP_RS05040].
- NAD + 2-methyl-3-hydroxy-butyryl-CoA <-> NADH + H+ + 2-Methylacetoacetyl-CoA in the cytosol. (2S,3S)-3-hydroxy-2-methylbutanoyl-CoA:NAD+ oxidoreductase (EC 1.1.1.178, 1.1.1.35), encoded by MPOP_RS17100.
- Acetyl-CoA + Propionyl-CoA <-> CoA + 2-Methylacetoacetyl-CoA in the cytosol. acetyl-CoA:propanoyl-CoA 2-C-acetyltransferase (EC 2.3.1.16, 2.3.1.9), encoded by MPOP_RS17115.
- Dihydrolipoamide + Isobutyryl-CoA <-> CoA + S-(2-Methylpropionyl)-dihydrolipoamide in the cytosol. 2-methylpropanoyl-CoA:enzyme N6-(dihydrolipoyl)lysine S-(2-methylpropanoyl)transferase (EC 2.3.1.168), encoded by MPOP_RS24980.
- 2-Oxoglutarate + L-Isoleucine <-> L-Glutamate + 3MOP in the cytosol. L-Isoleucine:2-oxoglutarate aminotransferase (EC 2.6.1.42), encoded by MPOP_RS13035.
- 2-Oxoglutarate + L-Valine <-> L-Glutamate + 3-Methyl-2-oxobutanoate in the cytosol. L-Valine:2-oxoglutarate aminotransferase (EC 2.6.1.42, 2.6.1.6), encoded by MPOP_RS13035.
- 2-Oxoglutarate + L-Leucine <-> L-Glutamate + 4MOP in the cytosol. L-Leucine:2-oxoglutarate aminotransferase (EC 2.6.1.42, 2.6.1.6, 2.6.1.67), encoded by MPOP_RS13035.
- H2O + Methacrylyl-CoA <-> (S)-3-Hydroxyisobutyryl-CoA in the cytosol. (S)-3-Hydroxyisobutyryl-CoA hydro-lyase (EC 4.2.1.17), encoded by (MPOP_RS23505 and MPOP_RS06380) or (MPOP_RS25655 and MPOP_RS21190 and MPOP_RS24490).
- 2-methyl-3-hydroxy-butyryl-CoA <-> H2O + Tiglyl-CoA in the cytosol. (2S,3S)-3-Hydroxy-2-methylbutanoyl-CoA hydro-liase (EC 4.2.1.17), encoded by (MPOP_RS25655 and MPOP_RS21190 and MPOP_RS24490) or MPOP_RS17100.
- Dihydrolipoamide + Isovaleryl-CoA <-> CoA + S-(3-Methylbutanoyl)-dihydrolipoamide-E in the cytosol. 3-methylbutanoyl-CoA:enzyme N6-(dihydrolipoyl)lysine S-(3-methylbutanoyl)transferase (EC 2.3.1.168), encoded by MPOP_RS24980.
- L-methylmalonyl-CoA <-> Succinyl-CoA in the cytosol. (R)-Methylmalonyl-CoA CoA-carbonylmutase (EC 5.4.99.2), encoded by scpA [MPOP_RS26380].
- Dihydrolipoamide + 2-Methylbutyryl-CoA <-> CoA + S-(2-Methylbutanoyl)-dihydrolipoamide-E in the cytosol. (S)-2-methylbutanoyl-CoA:enzyme N6-(dihydrolipoyl)lysine S-(2-methylbutanoyl)transferase (EC 2.3.1.168), encoded by MPOP_RS24980.

Genes: MPOP_RS01770, MPOP_RS17100, MPOP_RS24980, MPOP_RS13035, MPOP_RS23505, MPOP_RS06380, MPOP_RS25655, MPOP_RS21190, MPOP_RS24490, MPOP_RS11000, mce, scpA, MPOP_RS17115

Subsystem: Valine, leucine and isoleucine degradation